filtered-Reactions.tbl (DriesClose/Validation-PaRMMoSaHN): L-tyrosine biosynthesis I
Organism: an organism or community that the file does not name
3 reactions and 2 genes.

reaction | equation | compartment | EC | gene rule | PMID
L-Tryptophan:2-oxoglutarate aminotransferase | 2-Oxoglutarate + L-Tryptophan ⇌ L-Glutamate + Indolepyruvate | cytosol | 2.6.1.1, 2.6.1.57, 2.6.1.27 | BPNJPA_14310 | -
5-Hydroxy-L-tryptophan:2-oxoglutarate aminotransferase | 2-Oxoglutarate + 5-Hydroxy-L-tryptophan ⇌ L-Glutamate + 5-Hydroxyindolepyruvate | cytosol | 2.6.1.1, 2.6.1.57, 2.6.1.27 | BPNJPA_14310 | -
Prephenate:NAD+ oxidoreductase(decarboxylating) | NAD + Prephenate → CO2 + NADH + p-hydroxyphenylpyruvate | cytosol | 1.3.1.12 | BPNJPA_05325 | -